Gut microbiome atlas model msp_0110: genome-scale metabolic model of Bilophila wadsworthia (metagenomic species pangenome msp_0110)
An automatically built model of a metagenomic species pangenome from the Human Gut Microbiome Atlas. It has no gene rules.

The model has 2010 reactions, 1914 metabolites and 0 genes. Metabolites by compartment: cytosol 1749, boundary 159, extracellular 5, extracellularC 1.
The model file names no subsystems; reactions are grouped by the subsystem or pathway that their identifiers have in BiGG, VMH, KEGG or MetaCyc, so a group may be only a fragment of its pathway.

Subsystems (reactions, genes):
- Reactions with no subsystem: 608, 0
- Transport: 173, 0
- Exchange and demand reactions: 149, 0
- Purine metabolism: 80, 0
- Fatty acid biosynthesis: 48, 0
- Porphyrin and chlorophyll metabolism: 43, 0
- Pyrimidine metabolism: 41, 0
- Arginine and proline metabolism: 39, 0
- Cysteine and methionine metabolism: 33, 0
- Nicotinate and nicotinamide metabolism: 24, 0
- Glycine, serine and threonine metabolism: 24, 0
- Starch and sucrose metabolism: 21, 0
- Lysine biosynthesis: 21, 0
- Glycolysis / Gluconeogenesis: 20, 0
- Amino sugar and nucleotide sugar metabolism: 20, 0
- Alanine, aspartate and glutamate metabolism: 19, 0
- Galactose metabolism: 18, 0
- Phenylalanine, tyrosine and tryptophan biosynthesis: 18, 0
- Aminoacyl-tRNA biosynthesis: 18, 0
- Ubiquinone and other terpenoid-quinone biosynthesis: 17, 0
- Pentose phosphate pathway: 17, 0
- Glyoxylate and dicarboxylate metabolism: 16, 0
- Terpenoid backbone biosynthesis: 16, 0
- Lipopolysaccharide biosynthesis: 16, 0
- One carbon pool by folate: 15, 0
- Tryptophan metabolism: 15, 0
- Tyrosine metabolism: 15, 0
- Steroid hormone biosynthesis: 15, 0
- Pantothenate and CoA biosynthesis: 14, 0
- Pentose and glucuronate interconversions: 14, 0
- Glycerophospholipid metabolism: 14, 0
- Valine, leucine and isoleucine biosynthesis: 14, 0
- Pyruvate metabolism: 13, 0
- Folate biosynthesis: 13, 0
- Fructose and mannose metabolism: 13, 0
- Propanoate metabolism: 12, 0
- Glycerolipid metabolism: 12, 0
- Histidine metabolism: 12, 0
- Riboflavin metabolism: 10, 0
- Phenylalanine metabolism: 10, 0
- Citrate cycle (TCA cycle): 9, 0
- Thiamine metabolism: 9, 0
- Valine, leucine and isoleucine degradation: 9, 0
- Butanoate metabolism: 9, 0
- Peptidoglycan biosynthesis: 9, 0
- Drug metabolism - other enzymes: 9, 0
- Glutathione metabolism: 8, 0
- Methane metabolism: 8, 0
- Primary bile acid biosynthesis: 8, 0
- beta-Alanine metabolism: 7, 0
- Streptomycin biosynthesis: 7, 0
- Sphingolipid metabolism: 7, 0
- Benzoate degradation: 6, 0
- Nitrogen metabolism: 6, 0
- Vitamin B6 metabolism: 6, 0
- Fatty Acid Degradation: 6, 0
- Sulfur metabolism: 6, 0
- Ascorbate and aldarate metabolism: 6, 0
- Selenocompound metabolism: 6, 0
- Lysine degradation: 5, 0
- Chloroalkane and chloroalkene degradation: 5, 0
- Carotenoid biosynthesis: 5, 0
- Tropane, piperidine and pyridine alkaloid biosynthesis: 4, 0
- Biotin metabolism: 4, 0
- Inositol phosphate metabolism: 4, 0
- Aminobenzoate degradation: 4, 0
- L-idonate degradation: 4, 0
- Phenylpropanoid biosynthesis: 4, 0
- Lipoic acid metabolism: 4, 0
- Drug metabolism - cytochrome P450: 4, 0
- Taurine and hypotaurine metabolism: 3, 0
- D-Glutamine and D-glutamate metabolism: 3, 0
- D-Alanine metabolism: 3, 0
- Synthesis and degradation of ketone bodies: 3, 0
- Phosphonate and phosphinate metabolism: 3, 0
- Polyketide sugar unit biosynthesis: 3, 0
- D-Arginine and D-ornithine metabolism: 3, 0
- alpha-Linolenic acid metabolism: 3, 0
- Nitrotoluene degradation: 3, 0
- Carbon fixation pathways in prokaryotes: 2, 0
- Carbon fixation in photosynthetic organisms: 2, 0
- Fatty acid elongation: 2, 0
- 4-hydroxyphenylacetate degradation: 2, 0
- C5-Branched dibasic acid metabolism: 2, 0
- Cyanoamino acid metabolism: 2, 0
- Atrazine degradation: 2, 0
- Butirosin and neomycin biosynthesis: 2, 0
- Biosynthesis of vancomycin group antibiotics: 2, 0
- Naphthalene degradation: 2, 0
- adenosylcobalamin biosynthesis II (aerobic): 2, 0
- superpathway of fatty acid biosynthesis II (plant): 2, 0
- Retinol metabolism: 2, 0
- (aminomethyl)phosphonate degradation: 1, 0
- nylon-6 oligomer degradation: 1, 0
- pyruvate fermentation to acetate and lactate I: 1, 0
- superoxide radicals degradation: 1, 0
- glucose and glucose-1-phosphate degradation: 1, 0
- superpathway of chorismate metabolism: 1, 0
- S-methyl-5-thio-alpha-D-ribose 1-phosphate degradation II: 1, 0
- trehalose biosynthesis I: 1, 0
- choline-O-sulfate degradation: 1, 0
- superpathway of (Kdo)2-lipid A biosynthesis: 1, 0
- succinoglycan biosynthesis: 1, 0
- sedoheptulose bisphosphate bypass: 1, 0
- L-lysine biosynthesis I: 1, 0
- phenylmercury acetate degradation: 1, 0
- methylglyoxal degradation VI: 1, 0
- L-cysteine degradation III: 1, 0
- superpathway of seleno-compound metabolism: 1, 0
- catechol degradation to beta-ketoadipate: 1, 0
- enterobacterial common antigen biosynthesis: 1, 0
- lactose degradation II: 1, 0
- Toluene degradation: 1, 0
- Chlorocyclohexane and chlorobenzene degradation: 1, 0
- Styrene degradation: 1, 0
- acetyl-CoA fermentation to butanoate II: 1, 0
- Indole alkaloid biosynthesis: 1, 0
- Limonene and pinene degradation: 1, 0
- Biosynthesis of ansamycins: 1, 0
- Bisphenol degradation: 1, 0
- Caprolactam degradation: 1, 0
- Metabolism of xenobiotics by cytochrome P450: 1, 0
- oxalate degradation II: 1, 0
- long-chain fatty acid activation: 1, 0
- hydrogen oxidation II (aerobic, NAD): 1, 0
- N-Glycan biosynthesis: 1, 0
- S-adenosyl-L-methionine cycle I: 1, 0
- Ether lipid metabolism: 1, 0
- Glycosphingolipid biosynthesis - ganglio series: 1, 0
- arsenate detoxification I (glutaredoxin): 1, 0
- Penicillin and cephalosporin biosynthesis: 1, 0
- hydrogen oxidation III (anaerobic, NADP): 1, 0
- UREA CYCLE: 1, 0
- vancomycin resistance I: 1, 0
- Biosynthesis of unsaturated fatty acids: 1, 0
- Fluorobenzoate degradation: 1, 0
- heptadecane biosynthesis: 1, 0
- 9-decynoate biosynthesis: 1, 0
- superpathway of cytosolic glycolysis (plants), pyruvate dehydrogenase and TCA cycle: 1, 0
- palmitate biosynthesis I (animals and fungi): 1, 0
- superpathway of branched chain amino acid biosynthesis: 1, 0
- superpathway of methylglyoxal degradation: 1, 0
- superpathway of fatty acid biosynthesis initiation (E. coli): 1, 0
- spermine and spermidine degradation I: 1, 0
- Xylene degradation: 1, 0
- superpathway of phospholipid biosynthesis I (bacteria): 1, 0
- Flavone and flavonol biosynthesis: 1, 0
- sulfide oxidation III (persulfide dioxygenase): 1, 0
- ketogluconate metabolism: 1, 0
- ATP biosynthesis: 1, 0
- L-leucine degradation I: 1, 0

Biomass reaction Biomass_Bacteria: 54.613 H2O + 59.98 ATP + 0.001787 NAD + 4.5e-05 NADH + 0.000335 NADPH + 0.000112 NADP + 0.000168 CoA + 0.01128 NH3 + 0.000223 FAD + 0.000223 Pyridoxal phosphate + 0.000223 S-Adenosyl-L-methionine + 0.000279 Acetyl-CoA + 0.2557 L-Glutamate + 0.000223 Heme + 0.003008 Mn2+ + 0.5953 Glycine + 0.003008 Zn2+ + 0.4991 L-Alanine + 0.2091 GTP + 0.3334 L-Lysine + 0.2342 L-Aspartate + 0.000223 GSH + 0.00376 Sulfate + 0.2874 L-Arginine + 0.1298 CTP + 0.2557 L-Glutamine + 0.2097 L-Serine + 0.000223 TPP + 0.003008 Cu2+ + 0.1493 L-Methionine + 0.1401 UTP + 0.004512 Ca2+ + 0.05523 L-Tryptophan + 0.18 L-Phenylalanine + 0.134 L-Tyrosine + 3.1e-05 Malonyl-CoA + 9.8e-05 Succinyl-CoA + 0.08899 L-Cysteine + 0.000223 Tetrahydrofolate + 0.004512 Cl- + 0.4378 L-Leucine + 0.02481 dATP + 0.03327 Putrescine + 0.0921 L-Histidine + 0.000223 5-10-Methylenetetrahydrofolate + 0.2148 L-Proline + 0.2342 L-Asparagine + 0.003008 Co2+ + 0.4119 L-Valine + 0.2465 L-Threonine + 0.000223 10-Formyltetrahydrofolate + 0.000223 Chorismate + 0.000223 Riboflavin + 0.02561 dGTP + 0.007519 Mg + 0.006744 Spermidine + 0.2823 L-Isoleucine + 0.000223 5-Methyltetrahydrofolate + 0.02561 dCTP + 0.02481 TTP + 0.000223 Siroheme + 5.5e-05 Bactoprenyl diphosphate + 0.006767 Fe2+ + 0.006767 fe3 + 0.001345 two linked disacharide tripeptide murein units (uncrosslinked, middle of chain) + 0.000605 two disacharide linked murein units, tripeptide crosslinked tetrapeptide (A2pm->D-ala) (middle of chain) + 0.005381 two linked disacharide tetrapeptide murein units (uncrosslinked, middle of chain) + 0.005448 two disacharide linked murein units, tetrapeptide corsslinked tetrapeptide (A2pm->D-ala) (middle of chain) + 0.000673 three disacharide linked murein units (tetrapeptide crosslinked tetrapeptide (A2pm->D-ala) & tetrapeptide corsslinked tetrapeptide (A2pm->D-ala)) (middle of chain) => 59.81 ADP + 58.8062 Phosphate + 0.7498 PPi + 59.81 H+ + Biomass